1-Acyl-sn-glycero-3-phosphoethanolamine (N-C12:0) metabolism (SMP0682347)

Organism: Desulfovibrio piger
Category: Metabolite Pathway / Metabolic
Propagated by homology from SMP0652505

Summary
The metabolism of 1-Acyl-sn-glycero-3-phosphoethanolamine compounds represents a tightly coordinated sequence of biosynthetic and degradative processes that connect lipid metabolism with central carbon pathways such as glycolysis. The pathway typically begins with the formation of glycerol 3-phosphate, generated through the NADPH-dependent reduction of dihydroxyacetone phosphate (DHAP) by glycerol-3-phosphate dehydrogenase, linking the lipid pathway to glycolytic intermediates. This glycerol 3-phosphate then serves as a foundational scaffold for phospholipid biosynthesis. In the first acylation step, glycerol-3-phosphate acyltransferase transfers an acyl group from a corresponding acyl-CoA (such as lauroyl-, myristoyl-, or palmitoyl-CoA) to the sn-1 position, producing a lysophosphatidic acid (LysoPA) species. A second acyl chain, typically unsaturated, is added at the sn-2 position by 1-acylglycerol-3-phosphate O-acyltransferase, forming a fully acylated phosphatidic acid (PA). This PA is then activated by CDP-diglyceride synthetase using cytidine triphosphate (CTP) to yield CDP-diacylglycerol (CDP-DG), a key intermediate in the biosynthesis of phospholipids. Through the action of phosphatidylserine synthase, L-serine is incorporated to form phosphatidylserine (PS), which is subsequently decarboxylated by phosphatidylserine decarboxylase to produce phosphatidylethanolamine (PE). This PE can then undergo N-acylation of its ethanolamine headgroup, catalyzed by phospholipase A1, which transfers an additional acyl group (often saturated) from an acyl-CoA to form 1-Acyl-sn-glycero-3-phosphoethanolamine (N-acyl-PE). At this point, the N-acyl-PE molecule may function as a membrane-associated signaling or structural lipid. However, it can also be routed back into central metabolism. Glycerophosphoryl diester phosphodiesterase hydrolyzes the compound to yield 1-acyl-sn-glycerol 3-phosphate, ethanolamine, and a proton. The liberated ethanolamine is further catabolized by ethanolamine ammonia-lyase, which converts it into acetaldehyde and ammonia. Acetaldehyde is then oxidized by acetaldehyde dehydrogenase in the presence of NAD⁺ and Coenzyme A to form acetyl-CoA, a core metabolic intermediate that feeds directly into the TCA cycle or glycolysis via the acetyl-CoA.